De Novo Triacylglycerol Biosynthesis TG(16:0/18:1(9Z)/22:6(4Z,7Z,10Z,13Z,16Z,19Z)) (SMP0065239, PW066249)

Organism: Mus musculus
Category: Metabolic

Description
A triglyceride (TG, triacylglycerol, TAG, or triacylglyceride) is an ester derived from glycerol and three fatty acids. Triglycerides are the main constituents of body fat in humans and other animals, as well as vegetable fat. They are also present in the blood to enable the bidirectional transference of adipose fat and blood glucose from the liver, and are a major component of human skin oils (Wikipedia). De novo biosynthesis of triglycerides is also known as the phosphatidic acid pathway, and it is mainly associated with the liver and adipose tissue. All membrane-localized enzymes are coloured dark green in the image. First, dihydroxyacetone phosphate (or glycerone phosphate) from glycolysis is used by the cytosolic enzyme glycerol-3-phosphate dehydrogenase [NAD(+)] to synthesize sn-glycerol 3-phosphate. Second, the mitochondrial outer membrane enzyme glycerol-3-phosphate acyltransferase esterifies an acyl-group to the sn-1 position of sn-glycerol 3-phosphate to form 1-acyl-sn-glycerol 3-phosphate (lysophosphatidic acid or LPA). The next three steps are localized to the endoplasmic reticulum membrane. The enzyme 1-acyl-sn-glycerol-3-phosphate acyltransferase converts LPA into phosphatidic acid (1,2-diacyl-sn-glycerol 3-phosphate) by esterifying an acyl-group to the sn-2 position of the glycerol backbone. Next, magnesium-dependent phosphatidate phosphatase catalyzes the conversion of phosphatidic acid into diacylglycerol. Last, the enzyme diacylglycerol O-acyltransferase synthesizes triacylglycerol from diacylglycerol and a fatty acyl-CoA.

Proteins
Diacylglycerol O-acyltransferase 1 (Dgat1, Q9Z2A7); Glycerol-3-phosphate acyltransferase 1, mitochondrial (Gpam, Q61586); Phosphatidate phosphatase LPIN1 (Lpin1, Q91ZP3); 1-acyl-sn-glycerol-3-phosphate acyltransferase beta (Agpat2, Q8K3K7); Glycerol-3-phosphate dehydrogenase [NAD(+)], cytoplasmic (Gpd1, P13707)

Metabolites
Coenzyme A; DG(16:0/18:1(9Z)/0:0); Dihydroxyacetone phosphate; Docosahexaenoyl-CoA; Glycerol 3-phosphate; Hydrogen Ion; LPA(16:0/0:0); NAD; NADH; Oleoyl-CoA; PA(16:0/18:1(9Z)); Palmityl-CoA; Phosphate; TG(16:0/18:1(9Z)/22:6(4Z,7Z,10Z,13Z,16Z,19Z)); Water

Reactions and transport
1. NADH + Dihydroxyacetone phosphate + Hydrogen Ion => NAD + Glycerol 3-phosphate; enzyme: Glycerol-3-phosphate dehydrogenase [NAD(+)], cytoplasmic (Gpd1)
2. Palmityl-CoA + Glycerol 3-phosphate => Coenzyme A + LPA(16:0/0:0); enzyme: Glycerol-3-phosphate acyltransferase 1, mitochondrial (Gpam)
3. Transport: LPA(16:0/0:0) [Mitochondrial Outer Membrane] => LPA(16:0/0:0) [Endoplasmic Reticulum Membrane]
4. Oleoyl-CoA + LPA(16:0/0:0) => Coenzyme A + PA(16:0/18:1(9Z)); enzyme: 1-acyl-sn-glycerol-3-phosphate acyltransferase beta (Agpat2)
5. PA(16:0/18:1(9Z)) + Water => DG(16:0/18:1(9Z)/0:0) + Phosphate; enzyme: Phosphatidate phosphatase LPIN1 (Lpin1)
6. Docosahexaenoyl-CoA + DG(16:0/18:1(9Z)/0:0) => Coenzyme A + TG(16:0/18:1(9Z)/22:6(4Z,7Z,10Z,13Z,16Z,19Z)); enzyme: Diacylglycerol O-acyltransferase 1 (Dgat1)

Linked pathways
Glycolysis via Dihydroxyacetone phosphate